Purine and Pyrimidine Biosynthesis in an organism or community that the file does not name
Subsystem of SRR9274619.asm1 (Gibbons-Lab/2021_microbiome_course_data), a genome-scale metabolic model of an organism or community that the file does not name. It holds 28 reactions and 31 genes.
The model file names no subsystems; reactions are grouped by the subsystem or pathway that their identifiers have in BiGG, VMH, KEGG or MetaCyc, so a group may be only a fragment of its pathway.

reaction | equation | compartment | EC | gene rule | PMID
Adenylosuccinate synthase | L-Aspartate + GTP + IMP -> N6-(1,2-Dicarboxyethyl)-AMP + GDP + 2 H+ + Phosphate | cytosol | 6.3.4.4 | k141_14_90 | -
Adenylsuccinate lyase | N6-(1,2-Dicarboxyethyl)-AMP <-> AMP + Fumarate | cytosol | 4.3.2.2 | k141_26_120 or k141_28_22 | -
Adenylosuccinate lyase | (S)-2-[5-Amino-1-(5-phospho-D-ribosyl)imidazole-4-carboxamido]succinate <-> 5-Amino-1-(5-Phospho-D-ribosyl)imidazole-4-carboxamide + Fumarate | cytosol | 4.3.2.2 | k141_26_120 or k141_28_22 | -
Phosphoribosylaminoimidazolecarboxamide formyltransferase | 10-Formyltetrahydrofolate + 5-Amino-1-(5-Phospho-D-ribosyl)imidazole-4-carboxamide <-> 5-Formamido-1-(5-phospho-D-ribosyl)imidazole-4-carboxamide + 5,6,7,8-Tetrahydrofolate | cytosol | 2.1.2.3 | k141_6_69 | -
IMP cyclohydrolase | H2O + IMP <-> 5-Formamido-1-(5-phospho-D-ribosyl)imidazole-4-carboxamide | cytosol | 2.1.2.3, 3.5.4.10 | k141_6_69 | -
Phosphoribosylglycinamide formyltransferase | 10-Formyltetrahydrofolate + N1-(5-Phospho-D-ribosyl)glycinamide <-> N2-Formyl-N1-(5-phospho-D-ribosyl)glycinamide + H+ + 5,6,7,8-Tetrahydrofolate | cytosol | 2.1.2.2 | k141_26_150 or k141_26_156 or k141_26_157 | -
Phosphoribosylformylglycinamidine synthase | ATP + N2-Formyl-N1-(5-phospho-D-ribosyl)glycinamide + L-Glutamine + H2O -> ADP + 2-(Formamido)-N1-(5-phospho-D-ribosyl)acetamidine + L-Glutamate + 2 H+ + Phosphate | cytosol | 6.3.5.3 | k141_26_152 | -
Phosphoribosylaminoimidazole synthase | ATP + 2-(Formamido)-N1-(5-phospho-D-ribosyl)acetamidine -> ADP + 5-amino-1-(5-phospho-D-ribosyl)imidazole + H+ + Phosphate | cytosol | 6.3.3.1 | k141_26_156 or k141_26_157 | -
Phosphoribosylaminoimidazole carboxylase | 5-amino-1-(5-phospho-D-ribosyl)imidazole + ATP + Bicarbonate -> 5-phosphoribosyl-5-carboxyaminoimidazole + ADP + H+ + Phosphate | cytosol | 6.3.4.18 | k141_26_160 or k141_26_161 | -
Phosphoribosylaminoimidazole carboxylase (mutase rxn) | 5-amino-1-(5-phospho-D-ribosyl)imidazole-4-carboxylate <-> 5-phosphoribosyl-5-carboxyaminoimidazole | cytosol | 5.4.99.18 | k141_26_161 | -
Fumarate dependent DHORD | (S)-Dihydroorotate + Fumarate -> Orotate + Succinate | cytosol | 1.3.98.1 | k141_4_11 | -
Orotate phosphoribosyltransferase | Orotidine 5'-phosphate + Diphosphate <-> Orotate + 5-Phospho-alpha-D-ribose 1-diphosphate | cytosol | 2.4.2.10 | k141_6_114 | -
Glutamine phosphoribosyldiphosphate amidotransferase | L-Glutamine + H2O + 5-Phospho-alpha-D-ribose 1-diphosphate -> L-Glutamate + Diphosphate + 5-Phospho-beta-D-ribosylamine | cytosol | 2.4.2.14 | k141_26_155 | -
Phosphoribosylglycinamide synthase | ATP + Glycine + 5-Phospho-beta-D-ribosylamine <-> ADP + N1-(5-Phospho-D-ribosyl)glycinamide + H+ + Phosphate | cytosol | 6.3.4.13 | k141_26_156 or k141_26_157 | -
GAR transformylase-T | ATP + Formate + N1-(5-Phospho-D-ribosyl)glycinamide -> ADP + N2-Formyl-N1-(5-phospho-D-ribosyl)glycinamide + H+ + Phosphate | cytosol | 2.1.2.- | k141_26_150 | -
Aspartate carbamoyltransferase | L-Aspartate + Carbamoyl phosphate -> N-Carbamoyl-L-aspartate + H+ + Phosphate | cytosol | 2.1.3.2 | k141_26_139 or k141_6_120 | -
Dihydroorotase | (S)-Dihydroorotate + H2O <-> N-Carbamoyl-L-aspartate + H+ | cytosol | 3.5.2.3 | k141_6_118 or k141_6_120 | -
CTP synthase (glutamine) | ATP + L-Glutamine + H2O + UTP -> ADP + CTP + L-Glutamate + 2 H+ + Phosphate | cytosol | 6.3.4.2 | k141_6_173 | -
Dihydoorotic acid dehydrogenase (quinone8) | (S)-Dihydroorotate + Ubiquinone-8 -> Orotate + Ubiquinol-8 | cytosol | - | k141_4_11 or k141_6_115 | -
Dihydroorotic acid (menaquinone-8) | (S)-Dihydroorotate + Menaquinone 8 -> Menaquinol 8 + Orotate | cytosol | - | k141_4_11 or k141_6_115 or (k141_6_115 and k141_6_116) | -
Dihydoorotic acid dehydrogenase  irreversible | (S)-Dihydroorotate + O2 -> Hydrogen peroxide + Orotate | cytosol | 1.3.99.11 | k141_6_115 | -
IMP dehydrogenase | H2O + IMP + NAD+ -> H+ + NADH + Xanthosine 5'-phosphate | cytosol | 1.1.1.205 | k141_26_224 or k141_6_103 or (k141_26_224 and k141_6_103) | -
GMP synthase | ATP + Ammonium + Xanthosine 5'-phosphate -> AMP + GMP + 2 H+ + Diphosphate | cytosol | 6.3.5.2 | k141_19_175 or k141_6_197 | -
Guanylate kinase  GMPdATP | DATP + GMP <-> DADP + GDP | cytosol | 2.7.4.8 | k141_26_137 | -
GMP synthase | ATP + L-Glutamine + H2O + Xanthosine 5'-phosphate -> AMP + L-Glutamate + GMP + 2 H+ + Diphosphate | cytosol | 6.3.5.2 | k141_19_175 or k141_6_197 | -
Orotidine-5'-phosphate decarboxylase | H+ + Orotidine 5'-phosphate -> CO2 + UMP | cytosol | 4.1.1.23 | k141_26_138 or k141_6_114 or k141_6_117 | -
Phosphoribosylaminoimidazolesuccinocarboxamide synthase | 5-amino-1-(5-phospho-D-ribosyl)imidazole-4-carboxylate + L-Aspartate + ATP -> (S)-2-[5-Amino-1-(5-phospho-D-ribosyl)imidazole-4-carboxamido]succinate + ADP + H+ + Phosphate | cytosol | 6.3.2.6 | k141_26_151 | -
YUMP synthetase | Alpha-D-Ribose 5-phosphate + Uracil <-> H2O + Pseudouridine 5 phosphate | cytosol | - | k141_19_31 or k141_26_199 or k141_6_66 or (k141_20_170 and k141_6_66) | -